Anthocyanin biosynthesis in Sphingomonas sp. Leaf357
Subsystem of Sphingomonas_sp__Leaf357_SEED_model (roschlec/phdproject), a genome-scale metabolic model of Sphingomonas sp. Leaf357. It holds 6 reactions and 1 gene.
The model file names no subsystems; reactions are grouped by the subsystem or pathway that their identifiers have in BiGG, VMH, KEGG or MetaCyc, so a group may be only a fragment of its pathway.

1. hydroxycinnamoyl CoA anthocyanidin 3 5 diglucoside 5 O glucoside 6 O hydroxycinnamoyltransferase (rxn07670_c0), EC 2.3.1.153
   4-Coumaroyl-CoA + Pelargonin ⇌ CoA + Pelargonidin 3-O-beta-D-glucoside 5-O-(6-coumaroyl-beta-D-glucoside)  (cytosol_0)
   Genes: fig|1736350.4.peg.1775

2. hydroxycinnamoyl CoA anthocyanidin 3 5 diglucoside 5 O glucoside 6 O hydroxycinnamoyltransferase (rxn07721_c0), EC 2.3.1.153
   Caffeoyl-CoA + Cyanin ⇌ CoA + Cyanidin 3-glucoside 5-caffeoylglucoside  (cytosol_0)
   Genes: fig|1736350.4.peg.1775

3. hydroxycinnamoyl CoA anthocyanidin 3 5 diglucoside 5 O glucoside 6 O hydroxycinnamoyltransferase (rxn07734_c0), EC 2.3.1.153
   Caffeoyl-CoA + Delphin ⇌ CoA + Delphinidin 3-glucoside 5-caffoyl-glucoside  (cytosol_0)
   Genes: fig|1736350.4.peg.1775

4. hydroxycinnamoyl CoA anthocyanidin 3 5 diglucoside 5 O glucoside 6 O hydroxycinnamoyltransferase (rxn07673_c0), EC 2.3.1.153
   4-Coumaroyl-CoA + Delphin ⇌ CoA + Delphinidin 3-O-beta-D-glucoside 5-O-(6-coumaroyl-beta-D-glucoside)  (cytosol_0)
   Genes: fig|1736350.4.peg.1775

5. hydroxycinnamoyl CoA anthocyanidin 3 5 diglucoside 5 O glucoside 6 O hydroxycinnamoyltransferase (rxn07720_c0), EC 2.3.1.153
   Caffeoyl-CoA + Pelargonin ⇌ CoA + Pelargonidin 3-glucoside 5-caffeoylglucoside  (cytosol_0)
   Genes: fig|1736350.4.peg.1775

6. hydroxycinnamoyl CoA anthocyanidin 3 5 diglucoside 5 O glucoside 6 O hydroxycinnamoyltransferase (rxn07672_c0), EC 2.3.1.153
   4-Coumaroyl-CoA + Cyanin ⇌ CoA + Cyanidin 3-O-beta-D-glucoside 5-O-(6-coumaroyl-beta-D-glucoside)  (cytosol_0)
   Genes: fig|1736350.4.peg.1775